One subsystem of AGORA 1.03 Campylobacter curvus 525.92, a genome-scale metabolic model of Campylobacter curvus 525.92: 14 reactions and 2 genes.

- chorismate → 4-hydroxybenzoate + pyruvate in the cytosol. Chorismate pyruvate lyase (EC 4.1.3.40), no gene assigned.
- 4-hydroxybenzoate + all-trans-Octaprenyl diphosphate → 3-Octaprenyl-4-hydroxybenzoate + Diphosphate in the cytosol. Hydroxybenzoate octaprenyltransferase (EC 2.5.1.39), encoded by 360105.10.peg.207.
- 3-Octaprenyl-4-hydroxybenzoate + H+ → 2-Octaprenylphenol + CO2 in the cytosol. Octaprenyl-hydroxybenzoate decarboxylase (EC 4.1.1.98), no gene assigned.
- 2-Octaprenylphenol + 2 ATP + 3 H2O + NAD+ → 2-Octaprenyl-6-hydroxyphenol + 2 ADP + 3 H+ + NADH + 2 phosphate in the cytosol. 2-Octaprenylphenol hydroxylase (anaerobic), no gene assigned.
- 2-Octaprenyl-6-hydroxyphenol + S-Adenosyl-L-methionine → 2-Octaprenyl-6-methoxyphenol + S-Adenosyl-L-homocysteine + H+ in the cytosol. 2-octaprenyl-6-hydroxyphenol methylase (EC 2.1.1.222), no gene assigned.
- 2-Octaprenyl-6-methoxyphenol + 2 ATP + 3 H2O + NAD+ → 2-Octaprenyl-6-methoxy-1,4-benzoquinol + 2 ADP + 3 H+ + NADH + 2 phosphate in the cytosol. 2-octaprenyl-6-methoxyphenol hydroxylase (anaerobic), no gene assigned.
- 2-Octaprenyl-6-methoxy-1,4-benzoquinol + S-Adenosyl-L-methionine → 2-Octaprenyl-3-methyl-6-methoxy- 1,4-benzoquinol + S-Adenosyl-L-homocysteine + H+ in the cytosol. 2-Octaprenyl-6-methoxy-benzoquinol methylase (EC 2.1.1.201), no gene assigned.
- 2-Octaprenyl-3-methyl-6-methoxy- 1,4-benzoquinol + 2 ATP + 3 H2O + NAD+ → 2-Octaprenyl-3-methyl-5-hydroxy-6-methoxy-1,4-benzoquinol + 2 ADP + 3 H+ + NADH + 2 phosphate in the cytosol. 2-Octaprenyl-3-methyl-6-methoxy-1,4-benzoquinol hydroxylase (anaerobic), no gene assigned.
- 2-Octaprenyl-3-methyl-5-hydroxy-6-methoxy-1,4-benzoquinol + S-Adenosyl-L-methionine → S-Adenosyl-L-homocysteine + H+ + Ubiquinol-8 in the cytosol. 3-Dimethylubiquinonol 3-methyltransferase (EC 2.1.1.64), no gene assigned.
- S-Adenosyl-L-homocysteine + H+ + Menaquinone 7 → 2-Demethylmenaquinone 7 + S-Adenosyl-L-methionine in the cytosol. S-adenosylmethione:2-demthylmenaquinone methyltransferase (menaquinone 7), reversed, no gene assigned.
- 2-Demethylmenaquinone 7 + CO2 + NADH + Diphosphate → 1,4-Dihydroxy-2-naphthoate + all-trans-Heptaprenyl diphosphate + NAD+ in the cytosol. 1,4-dihydroxy-2-naphthoate polyprenyltransferase, no gene assigned.
- 1,4-Dihydroxy-2-naphthoate + H+ + all-trans-Octaprenyl diphosphate → 2-Demethylmenaquinol 8 + CO2 + Diphosphate in the cytosol. 1,4-dihydroxy-2-naphthoate octaprenyltransferase (EC 2.5.1.74), no gene assigned.
- 2-Demethylmenaquinone 8 + S-Adenosyl-L-methionine ⇌ S-Adenosyl-L-homocysteine + H+ + Menaquinone 8 in the cytosol. S-adenosylmethione:2-demthylmenaquinone methyltransferase (menaquinone 8), encoded by 360105.10.peg.1662.
- S-Adenosyl-L-methionine + Demethylphylloquinone ⇌ S-Adenosyl-L-homocysteine + H+ + phylloquinone in the cytosol. 2-heptaprenyl-1,4-naphthoquinone methyltransferase (EC 2.1.1.163), encoded by 360105.10.peg.1662 or 360105.10.peg.1662.

Subsystem: Ubiquinone and other terpenoid-quinone biosynthesis